One subsystem of 28052.0 (lanl/friendlyNets), a genome-scale metabolic model of Lachnospira pectinoschiza: 17 reactions and 16 genes.
The model file names no subsystems; reactions are grouped by the subsystem or pathway that their identifiers have in BiGG, VMH, KEGG or MetaCyc, so a group may be only a fragment of its pathway.

1. Creatinine iminohydrolase, EC 3.5.4.1, 3.5.4.21
   Creatinine + H2O + H+ <=> N-Methylhydantoin + NH3  (cytosol)
   Genes: WP_055306347.1

2. N2-Acetyl-L-ornithine:2-oxoglutarate aminotransferase, EC 2.6.1.11
   2-Oxoglutarate + N-Acetylornithine <=> 2-Acetamido-5-oxopentanoate + L-Glutamate  (cytosol)
   Genes: WP_022502240.1

3. ATP:L-glutamate 5-phosphotransferase, EC 2.7.2.11
   L-Glutamate + ATP => L-Glutamyl 5-phosphate + ADP  (cytosol)
   Genes: WP_022501799.1

4. L-glutamate-5-semialdehyde:NADP+ 5-oxidoreductase (phosphorylating), EC 1.2.1.41
   NADPH + H+ + L-Glutamyl 5-phosphate => L-Glutamate5-semialdehyde + NADP + Phosphate  (cytosol)
   Genes: WP_055174691.1

5. L-glutamate 5-semialdehyde dehydratase (spontaneous)
   L-Glutamate5-semialdehyde => H2O + H+ + 1-Pyrroline-5-carboxylate  (cytosol)

6. L-Proline:NADP+ 5-oxidoreductase, EC 1.5.1.2
   NADP + L-Proline <=> 1-Pyrroline-5-carboxylate + NADPH + 2 H+  (cytosol)
   Genes: WP_022503155.1

7. L-Proline:NAD+ 5-oxidoreductase, EC 1.5.1.2
   NAD + L-Proline <=> NADH + 2 H+ + 1-Pyrroline-5-carboxylate  (cytosol)
   Genes: WP_022503155.1

8. Acetyl-CoA:L-glutamate N-acetyltransferase, EC 2.3.1.1
   Acetyl-CoA + L-Glutamate => N-Acetyl-L-glutamate + CoA + H+  (cytosol)
   Genes: WP_055306702.1 or WP_022502198.1 or WP_082421601.1

9. N2-Acetyl-L-ornithine:L-glutamate N-acetyltransferase, EC 2.3.1.35
   N-Acetylornithine + L-Glutamate <=> Ornithine + N-Acetyl-L-glutamate  (cytosol)
   Genes: WP_055306702.1

10. Carbamoyl-phosphate:L-ornithine carbamoyltransferase, EC 2.1.3.3
   Ornithine + Carbamoylphosphate => Phosphate + H+ + Citrulline  (cytosol)
   Genes: WP_022501312.1

11. ATP:N-acetyl-L-glutamate 5-phosphotransferase, EC 2.7.2.8
   ATP + N-Acetyl-L-glutamate <=> n-acetylglutamyl-phosphate + ADP  (cytosol)
   Genes: WP_022502241.1

12. N-acetyl-L-glutamate-5-semialdehyde:NADP+ 5-oxidoreductase (phosphrylating), EC 1.2.1.38
   NADPH + H+ + n-acetylglutamyl-phosphate => NADP + Phosphate + 2-Acetamido-5-oxopentanoate  (cytosol)
   Genes: WP_055306703.1

13. L-arginine carboxy-lyase (agmatine-forming), EC 4.1.1.19
   L-Arginine + H+ => Agmatine + CO2  (cytosol)
   Genes: WP_055306334.1

14. Agmatine iminohydrolase, EC 3.5.3.12
   H2O + Agmatine => NH3 + N-Carbamoylputrescine  (cytosol)
   Genes: WP_242858618.1

15. N-Carbamoylputrescine amidohydrolase, EC 3.5.1.53
   N-Carbamoylputrescine + H2O + 2 H+ => CO2 + NH3 + Putrescine  (cytosol)
   Genes: WP_055306168.1

16. carboxyspermidine:NADP+ oxidoreductase, EC 1.5.1.-, 1.5.1.43
   NADPH + H+ + Putrescine + L-Aspartate4-semialdehyde <=> H2O + NADP + (2S)-2-amino-5-[(3-aminopropyl)amino]pentanoate  (cytosol)
   Genes: WP_055306171.1

17. carboxyspermidine carboxy-lyase (spermidine-forming), EC 4.1.1.-, 4.1.1.96
   (2S)-2-amino-5-[(3-aminopropyl)amino]pentanoate + H+ => CO2 + Spermidine  (cytosol)
   Genes: WP_055306170.1

Subsystem: Arginine and proline metabolism